AGORA2 Escherichia coli 2722950: Phenylpropanoid biosynthesis
Organism: Escherichia coli 2722950
4 reactions and 2 genes.

1. Coniferyl aldehyde:NADP oxidoreductase (CALDHOR)
   Coniferaldehyde + H2O + NADP+ ⇌ Ferulate + 2 H+ + NADPH  (cytosol)
   Genes: WP_001299679.1 or EC2722950_RS07855

2. Coniferyl aldehyde:NAD oxidoreductase (CALDOR)
   Coniferaldehyde + H2O + NAD+ ⇌ Ferulate + 2 H+ + NADH  (cytosol)
   Genes: EC2722950_RS07855 or WP_001299679.1

3. sinapoyl aldehyde:NADP oxidoreductase (SALDOR)
   H2O + NADP+ + Sinapaldehyde ⇌ 2 H+ + NADPH + Sinapate  (cytosol)
   Genes: WP_001299679.1 or EC2722950_RS07855

4. sinapoyl aldehyde:NAD oxidoreductase (SPLALDOR)
   H2O + NAD+ + Sinapaldehyde ⇌ 2 H+ + NADH + Sinapate  (cytosol)
   Genes: WP_001299679.1 or EC2722950_RS07855